Nicotinate and nicotinamide metabolism in OM182 bacterium BACL3 MAG-120619-bin3
Subsystem of 1655593.0 (lanl/friendlyNets), a genome-scale metabolic model of OM182 bacterium BACL3 MAG-120619-bin3. It holds 13 reactions and 13 genes.
The model file names no subsystems; reactions are grouped by the subsystem or pathway that their identifiers have in BiGG, VMH, KEGG or MetaCyc, so a group may be only a fragment of its pathway.

reaction | equation | compartment | EC | gene rule | PMID
NAD+ phosphohydrolase | H2O + NAD → AMP + 2 H+ + Nicotinamide ribonucleotide | cytosol | 3.6.1.22, 3.6.1.9 | KRO84511.1 | -
Nicotinamide ribonucleotide phosphohydrolase | Nicotinamide ribonucleotide + H2O → N-Ribosylnicotinamide + Phosphate | cytosol | 3.1.3.5 | KRO81078.1 | -
Nicotinamide-D-ribonucleotide amidohydrolase | H2O + Nicotinamide ribonucleotide ⇌ NH3 + Nicotinate ribonucleotide | cytosol | 3.5.1.42 | KRO81933.1 | -
Nicotinate D-ribonucleotide phosphohydrolase | Nicotinate ribonucleotide + H2O → Nicotinate D-ribonucleoside + Phosphate | cytosol | 3.1.3.5 | KRO81078.1 or KRO84548.1 | -
ATP:nicotinamide-nucleotide adenylyltransferase | ATP + Nicotinate ribonucleotide ⇌ Deamido-NAD + PPi | cytosol | 2.7.7.1, 2.7.7.18 | KRO79757.1 | -
deamido-NAD+:ammonia ligase (AMP-forming) | ATP + NH3 + Deamido-NAD → NAD + PPi + AMP + 2 H+ | cytosol | 6.3.1.5, 6.3.5.1 | KRO84392.1 | -
ATP:nicotinamide-nucleotide adenylyltransferase | ATP + Nicotinamide ribonucleotide → NAD + PPi | cytosol | 2.7.7.1, 2.7.7.18 | KRO79757.1 | -
NADPH:NAD+ oxidoreductase (B-specific) | NAD + NADPH ⇌ NADH + NADP | cytosol | 1.6.1.1, 1.6.1.2, 1.6.1.3 | KRO79537.1 or KRO79537.1 or KRO79536.1 or KRO83754.1 | -
ATP:NAD+ 2'-phosphotransferase | ATP + NAD → NADP + ADP + H+ | cytosol | 2.7.1.23 | KRO80551.1 | -
L-aspartate:oxygen oxidoreductase | O2 + L-Aspartate → H2O2 + H+ + Iminoaspartate | cytosol | 1.4.3.16 | KRO80841.1 | -
glycerone phosphate:iminosuccinate alkyltransferase (cyclizing) | Iminoaspartate + Glycerone-phosphate → Quinolinate + 2 H2O + Phosphate | cytosol | 2.5.1.72 | KRO84255.1 | -
Nicotinate-nucleotide:pyrophosphate phosphoribosyltransferase (carboxylating) | H+ + PRPP + Quinolinate → CO2 + PPi + Nicotinate ribonucleotide | cytosol | 2.4.2.19 | KRO82451.1 | -
Nicotinate D-ribonucleotide:diphosphate phosphoribosyltransferase | Niacin + PRPP → PPi + Nicotinate ribonucleotide | cytosol | 2.4.2.11 | - | -

Genes: KRO84255.1, KRO81078.1, KRO84548.1, KRO81933.1, KRO82451.1, KRO79757.1, KRO84511.1, KRO79537.1, KRO79536.1, KRO83754.1, KRO80551.1, KRO80841.1, KRO84392.1